Cardiolipin Biosynthesis CL(a-13:0/i-14:0/17:0/18:2(9Z,11Z)) (PW591307)

Organism: Bos taurus
Category: Metabolic
Propagated by homology from PW396972

Summary:
Cardiolipin (CL) is an important component of the inner mitochondrial membrane where it constitutes about 20% of the total lipid composition. It is essential for the optimal function of numerous enzymes that are involved in mitochondrial energy metabolism (Wikipedia). Cardiolipin biosynthesis occurs mainly in the mitochondria, but there also exists an alternative synthesis route for CDP-diacylglycerol that takes place in the endoplasmic reticulum. This second route may supplement this pathway. All membrane-localized enzymes are coloured dark green in the image. First, dihydroxyacetone phosphate (or glycerone phosphate) from glycolysis is used by the cytosolic enzyme glycerol-3-phosphate dehydrogenase [NAD(+)] to synthesize sn-glycerol 3-phosphate. Second, the mitochondrial outer membrane enzyme glycerol-3-phosphate acyltransferase esterifies an acyl-group to the sn-1 position of sn-glycerol 3-phosphate to form 1-acyl-sn-glycerol 3-phosphate (lysophosphatidic acid or LPA). Third, the enzyme 1-acyl-sn-glycerol-3-phosphate acyltransferase converts LPA into phosphatidic acid (PA or 1,2-diacyl-sn-glycerol 3-phosphate) by esterifying an acyl-group to the sn-2 position of the glycerol backbone. PA is then transferred to the inner mitochondrial membrane to continue cardiolipin synthesis. Fourth, magnesium-dependent phosphatidate cytidylyltransferase catalyzes the conversion of PA into CDP-diacylglycerol. Fifth, CDP-diacylglycerol--glycerol-3-phosphate 3-phosphatidyltransferase synthesizes phosphatidylglycerophosphate (PGP). Sixth, phosphatidylglycerophosphatase and protein-tyrosine phosphatase dephosphorylates PGP to form phosphatidylglycerol (PG). Last, cardiolipin synthase catalyzes the synthesis of cardiolipin by transferring a phosphatidyl group from a second CDP-diacylglycerol to PG. It requires a divalent metal cation cofactor.

Reactions among these elements:
1. Dihydroxyacetone phosphate + NADH => Glycerol 3-phosphate + NAD; catalyst: Glycerol-3-phosphate dehydrogenase [NAD(+)], cytoplasmic (GPD1)
2. Anteisotridecanoyl-CoA + Glycerol 3-phosphate => Coenzyme A + LysoPA(a-13:0/0:0); catalyst: Glycerol-3-phosphate acyltransferase
3. LysoPA(a-13:0/0:0) + Isotetradecanoyl-CoA => PA(a-13:0/i-14:0) + Coenzyme A; catalyst: 1-Acyl-sn-glycerol-3-phosphate acyltransferase epsilon
4. Cytidine triphosphate + PA(a-13:0/i-14:0) => Pyrophosphate + CDP-DG(a-13:0/i-14:0); catalyst: Phosphatidate cytidylyltransferase 2
5. CDP-DG(a-13:0/i-14:0) + Glycerol 3-phosphate => PGP(a-13:0/i-14:0) + Cytidine monophosphate; catalyst: CDP-diacylglycerol--glycerol-3-phosphate 3-phosphatidyltransferase, mitochondrial

Proteins:
Glycerol-3-phosphate dehydrogenase [NAD(+)], cytoplasmic (GPD1, Q5EA88); Glycerol-3-phosphate dehydrogenase [NAD(+)], cytoplasmic (GPD1, Q2HJE6); Phosphatidate cytidylyltransferase 2 (CDS2, A0JNC1); CDP-diacylglycerol--glycerol-3-phosphate 3-phosphatidyltransferase, mitochondrial (PGS1, Q2KJ28); Glycerol-3-phosphate acyltransferase; 1-Acyl-sn-glycerol-3-phosphate acyltransferase epsilon; Phosphatidylglycerophosphatase and protein-tyrosine phosphatase 1; Cardiolipin synthase

Genes in the diagram:
GPAM, AGPAT4, PTPMT1, CRLS1

Metabolites:
Anteisotridecanoyl-CoA; CDP-DG(a-13:0/i-14:0); Coenzyme A; Cytidine monophosphate; Cytidine triphosphate; Dihydroxyacetone phosphate; Glycerol 3-phosphate; Hydrogen Ion; Isotetradecanoyl-CoA; LysoPA(a-13:0/0:0); NAD; NADH; PA(a-13:0/i-14:0); PG(16:0/16:0); PGP(a-13:0/i-14:0); Phosphate; Pyrophosphate; Water